Reactions with no subsystem in Saccharomyces cerevisiae S288C (part 5 of 132)
Subsystem of modelSCE_HSA (edkerk/pcSecYeastSpecies), a genome-scale metabolic model of Saccharomyces cerevisiae S288C. It holds 21267 reactions and 874 genes.

878. r_YAR035W_peptide_translation
   2754 H2O + 1377 ATP + 1377 GTP + 53 Ala-tRNA(Ala) + 46 Arg-tRNA(Arg) + 31 Asn-tRNA(Asn) + 48 Asp-tRNA(Asp) + 11 Cys-tRNA(Cys) + 36 Gln-tRNA(Gln) + 29 Glu-tRNA(Glu) + 33 Gly-tRNA(Gly) + 19 His-tRNA(His) + 32 Ile-tRNA(Ile) + 67 Leu-tRNA(Leu) + 26 Lys-tRNA(Lys) + 10 Met-tRNA(Met) + 33 Phe-tRNA(Phe) + 30 Pro-tRNA(Pro) + 56 Ser-tRNA(Ser) + 52 Thr-tRNA(Thr) + 10 Trp-tRNA(Trp) + 27 Tyr-tRNA(Tyr) + 39 Val-tRNA(Val) → 2754 H+ + 2754 phosphate + 1377 ADP + 1377 GDP + 53 tRNA(Ala) + 46 tRNA(Arg) + 31 tRNA(Asn) + 48 tRNA(Asp) + 11 tRNA(Cys) + 36 tRNA(Gln) + 29 tRNA(Glu) + 33 tRNA(Gly) + 19 tRNA(His) + 32 tRNA(Ile) + 67 tRNA(Leu) + 26 tRNA(Lys) + 10 tRNA(Met) + 33 tRNA(Phe) + 30 tRNA(Pro) + 56 tRNA(Ser) + 52 tRNA(Thr) + 10 tRNA(Trp) + 27 tRNA(Tyr) + 39 tRNA(Val) + YAR035W_peptide  (cytoplasm)

879. r_YAR071W_peptide_translation
   1874 H2O + 937 ATP + 937 GTP + 29 Ala-tRNA(Ala) + 15 Arg-tRNA(Arg) + 33 Asn-tRNA(Asn) + 34 Asp-tRNA(Asp) + 9 Cys-tRNA(Cys) + 15 Gln-tRNA(Gln) + 24 Glu-tRNA(Glu) + 29 Gly-tRNA(Gly) + 9 His-tRNA(His) + 23 Ile-tRNA(Ile) + 35 Leu-tRNA(Leu) + 26 Lys-tRNA(Lys) + 9 Met-tRNA(Met) + 26 Phe-tRNA(Phe) + 13 Pro-tRNA(Pro) + 39 Ser-tRNA(Ser) + 37 Thr-tRNA(Thr) + 7 Trp-tRNA(Trp) + 28 Tyr-tRNA(Tyr) + 28 Val-tRNA(Val) → 1874 H+ + 1874 phosphate + 937 ADP + 937 GDP + 29 tRNA(Ala) + 15 tRNA(Arg) + 33 tRNA(Asn) + 34 tRNA(Asp) + 9 tRNA(Cys) + 15 tRNA(Gln) + 24 tRNA(Glu) + 29 tRNA(Gly) + 9 tRNA(His) + 23 tRNA(Ile) + 35 tRNA(Leu) + 26 tRNA(Lys) + 9 tRNA(Met) + 26 tRNA(Phe) + 13 tRNA(Pro) + 39 tRNA(Ser) + 37 tRNA(Thr) + 7 tRNA(Trp) + 28 tRNA(Tyr) + 28 tRNA(Val) + YAR071W_peptide  (cytoplasm)

880. YAR071W signal peptide recognition (YAR071W_co_translation_TC_sec_SRPC_complex)
   YAR071W_peptide → YAR071W_translocate_1  (cytoplasm)

881. YAR071W signal peptide recognition (YAR071W_co_translation_TC_sec_SRC_complex)
   YAR071W_translocate_1 → YAR071W_translocate_2  (cytoplasm)

882. Biding of YAR071W-SRPC-SRC to the translocator SEC61C SRCPC and SRC dissociation (YAR071W_co_translation_TC_sec_SEC61C_complex)
   2 H2O + 2 GTP + YAR071W_translocate_2 → H+ + 2 phosphate + 2 GDP + YAR071W_translocate_3  (cytoplasm)

883. Biding of YAR071W-SRPC-SRC to the translocator SEC61C alternative SRCPC and SRC dissociation (YAR071W_co_translation_TC_sec_SSH1C_complex)
   2 H2O + 2 GTP + YAR071W_translocate_2 → H+ + 2 phosphate + 2 GDP + YAR071W_translocate_3  (cytoplasm)

884. r_YBL011W_peptide_translation
   3042 H2O + 1521 ATP + 1521 GTP + 50 Ala-tRNA(Ala) + 38 Arg-tRNA(Arg) + 33 Asn-tRNA(Asn) + 36 Asp-tRNA(Asp) + 9 Cys-tRNA(Cys) + 21 Gln-tRNA(Gln) + 63 Glu-tRNA(Glu) + 38 Gly-tRNA(Gly) + 19 His-tRNA(His) + 55 Ile-tRNA(Ile) + 65 Leu-tRNA(Leu) + 59 Lys-tRNA(Lys) + 20 Met-tRNA(Met) + 38 Phe-tRNA(Phe) + 37 Pro-tRNA(Pro) + 64 Ser-tRNA(Ser) + 37 Thr-tRNA(Thr) + 4 Trp-tRNA(Trp) + 24 Tyr-tRNA(Tyr) + 50 Val-tRNA(Val) → 3042 H+ + 3042 phosphate + 1521 ADP + 1521 GDP + 50 tRNA(Ala) + 38 tRNA(Arg) + 33 tRNA(Asn) + 36 tRNA(Asp) + 9 tRNA(Cys) + 21 tRNA(Gln) + 63 tRNA(Glu) + 38 tRNA(Gly) + 19 tRNA(His) + 55 tRNA(Ile) + 65 tRNA(Leu) + 59 tRNA(Lys) + 20 tRNA(Met) + 38 tRNA(Phe) + 37 tRNA(Pro) + 64 tRNA(Ser) + 37 tRNA(Thr) + 4 tRNA(Trp) + 24 tRNA(Tyr) + 50 tRNA(Val) + YBL011W_peptide  (cytoplasm)

885. YBL011W_Post_translation_PSTA_sec_RAC_complex
   YBL011W_peptide → YBL011W_translocate_1  (cytoplasm)

886. YBL011W_Post_translation_PSTA_sec_Ssa1_Ydj1_Snl1_complex
   H2O + ATP + YBL011W_translocate_1 → H+ + phosphate + ADP + YBL011W_translocate_2  (cytoplasm)

887. YBL011W_Post_translation_PSTA_sec_SEC61SEC63C_complex
   YBL011W_translocate_2 → YBL011W_translocate_3  (cytoplasm)

888. r_YBL013W_peptide_translation
   1610 H2O + 805 ATP + 805 GTP + 35 Ala-tRNA(Ala) + 32 Arg-tRNA(Arg) + 19 Asn-tRNA(Asn) + 20 Asp-tRNA(Asp) + 9 Cys-tRNA(Cys) + 19 Gln-tRNA(Gln) + 16 Glu-tRNA(Glu) + 25 Gly-tRNA(Gly) + 8 His-tRNA(His) + 21 Ile-tRNA(Ile) + 50 Leu-tRNA(Leu) + 22 Lys-tRNA(Lys) + 10 Met-tRNA(Met) + 17 Phe-tRNA(Phe) + 25 Pro-tRNA(Pro) + 23 Ser-tRNA(Ser) + 23 Thr-tRNA(Thr) + 2 Trp-tRNA(Trp) + 7 Tyr-tRNA(Tyr) + 19 Val-tRNA(Val) → 1610 H+ + 1610 phosphate + 805 ADP + 805 GDP + 35 tRNA(Ala) + 32 tRNA(Arg) + 19 tRNA(Asn) + 20 tRNA(Asp) + 9 tRNA(Cys) + 19 tRNA(Gln) + 16 tRNA(Glu) + 25 tRNA(Gly) + 8 tRNA(His) + 21 tRNA(Ile) + 50 tRNA(Leu) + 22 tRNA(Lys) + 10 tRNA(Met) + 17 tRNA(Phe) + 25 tRNA(Pro) + 23 tRNA(Ser) + 23 tRNA(Thr) + 2 tRNA(Trp) + 7 tRNA(Tyr) + 19 tRNA(Val) + YBL013W_peptide  (cytoplasm)

889. r_YBL015W_peptide_translation
   2110 H2O + 1055 ATP + 1055 GTP + 40 Ala-tRNA(Ala) + 26 Arg-tRNA(Arg) + 30 Asn-tRNA(Asn) + 34 Asp-tRNA(Asp) + 4 Cys-tRNA(Cys) + 14 Gln-tRNA(Gln) + 33 Glu-tRNA(Glu) + 34 Gly-tRNA(Gly) + 20 His-tRNA(His) + 33 Ile-tRNA(Ile) + 44 Leu-tRNA(Leu) + 34 Lys-tRNA(Lys) + 14 Met-tRNA(Met) + 22 Phe-tRNA(Phe) + 34 Pro-tRNA(Pro) + 28 Ser-tRNA(Ser) + 27 Thr-tRNA(Thr) + 5 Trp-tRNA(Trp) + 13 Tyr-tRNA(Tyr) + 38 Val-tRNA(Val) → 2110 H+ + 2110 phosphate + 1055 ADP + 1055 GDP + 40 tRNA(Ala) + 26 tRNA(Arg) + 30 tRNA(Asn) + 34 tRNA(Asp) + 4 tRNA(Cys) + 14 tRNA(Gln) + 33 tRNA(Glu) + 34 tRNA(Gly) + 20 tRNA(His) + 33 tRNA(Ile) + 44 tRNA(Leu) + 34 tRNA(Lys) + 14 tRNA(Met) + 22 tRNA(Phe) + 34 tRNA(Pro) + 28 tRNA(Ser) + 27 tRNA(Thr) + 5 tRNA(Trp) + 13 tRNA(Tyr) + 38 tRNA(Val) + YBL015W_peptide  (cytoplasm)

890. YBL015W folding into c (YBL015W_folding_c)
   YBL015W_peptide → YBL015W_folding  (cytoplasm)

891. r_0111_complex_formation
   YBL015W_folding → r_0111_complex  (cytoplasm)

892. r_4039_fwd_complex_formation
   YBL015W_folding → r_4039_fwd_complex  (cytoplasm)

893. r_4039_rvs_complex_formation
   YBL015W_folding → r_4039_rvs_complex  (cytoplasm)

894. YBL015W Misfolding (YBL015W_misfold_c)
   YBL015W_folding → YBL015W_misfolding  (cytoplasm)

895. YBL015W Misfolding (YBL015W_degradation_misfolding_c)
   YBL015W_misfolding → YBL015W_subunit  (cytoplasm)

896. r_YBL015W_subunit_degradation
   683 H2O + 683 ATP + YBL015W_subunit → 683 H+ + 683 phosphate + 33 L-glutamate + 14 L-methionine + 40 L-alanine + 14 L-glutamine + 683 ADP + 34 L-aspartate + 34 L-glycine + 26 L-arginine + 30 L-asparagine + 28 L-serine + 4 L-cysteine + 20 L-histidine + 33 L-isoleucine + 34 L-proline + 27 L-threonine + 5 L-tryptophan + 13 L-tyrosine + 44 L-leucine + 34 L-lysine + 22 L-phenylalanine + 38 L-valine  (cytoplasm)

897. r_YBL020W_peptide_translation
   2302 H2O + 1151 ATP + 1151 GTP + 28 Ala-tRNA(Ala) + 22 Arg-tRNA(Arg) + 30 Asn-tRNA(Asn) + 17 Asp-tRNA(Asp) + 7 Cys-tRNA(Cys) + 21 Gln-tRNA(Gln) + 24 Glu-tRNA(Glu) + 26 Gly-tRNA(Gly) + 7 His-tRNA(His) + 57 Ile-tRNA(Ile) + 81 Leu-tRNA(Leu) + 33 Lys-tRNA(Lys) + 11 Met-tRNA(Met) + 55 Phe-tRNA(Phe) + 13 Pro-tRNA(Pro) + 48 Ser-tRNA(Ser) + 32 Thr-tRNA(Thr) + 9 Trp-tRNA(Trp) + 23 Tyr-tRNA(Tyr) + 31 Val-tRNA(Val) → 2302 H+ + 2302 phosphate + 1151 ADP + 1151 GDP + 28 tRNA(Ala) + 22 tRNA(Arg) + 30 tRNA(Asn) + 17 tRNA(Asp) + 7 tRNA(Cys) + 21 tRNA(Gln) + 24 tRNA(Glu) + 26 tRNA(Gly) + 7 tRNA(His) + 57 tRNA(Ile) + 81 tRNA(Leu) + 33 tRNA(Lys) + 11 tRNA(Met) + 55 tRNA(Phe) + 13 tRNA(Pro) + 48 tRNA(Ser) + 32 tRNA(Thr) + 9 tRNA(Trp) + 23 tRNA(Tyr) + 31 tRNA(Val) + YBL020W_peptide  (cytoplasm)

898. YBL020W signal peptide recognition (YBL020W_co_translation_TC_sec_SRPC_complex)
   YBL020W_peptide → YBL020W_translocate_1  (cytoplasm)

899. YBL020W signal peptide recognition (YBL020W_co_translation_TC_sec_SRC_complex)
   YBL020W_translocate_1 → YBL020W_translocate_2  (cytoplasm)

900. Biding of YBL020W-SRPC-SRC to the translocator SEC61C SRCPC and SRC dissociation (YBL020W_co_translation_TC_sec_SEC61C_complex)
   2 H2O + 2 GTP + YBL020W_translocate_2 → H+ + 2 phosphate + 2 GDP + YBL020W_translocate_3  (cytoplasm)

901. Biding of YBL020W-SRPC-SRC to the translocator SEC61C alternative SRCPC and SRC dissociation (YBL020W_co_translation_TC_sec_SSH1C_complex)
   2 H2O + 2 GTP + YBL020W_translocate_2 → H+ + 2 phosphate + 2 GDP + YBL020W_translocate_3  (cytoplasm)

902. r_YBL030C_peptide_translation
   1278 H2O + 639 ATP + 639 GTP + 34 Ala-tRNA(Ala) + 15 Arg-tRNA(Arg) + 9 Asn-tRNA(Asn) + 14 Asp-tRNA(Asp) + 4 Cys-tRNA(Cys) + 10 Gln-tRNA(Gln) + 8 Glu-tRNA(Glu) + 35 Gly-tRNA(Gly) + 13 Ile-tRNA(Ile) + 34 Leu-tRNA(Leu) + 27 Lys-tRNA(Lys) + 11 Met-tRNA(Met) + 20 Phe-tRNA(Phe) + 10 Pro-tRNA(Pro) + 23 Ser-tRNA(Ser) + 15 Thr-tRNA(Thr) + 3 Trp-tRNA(Trp) + 13 Tyr-tRNA(Tyr) + 21 Val-tRNA(Val) → 1278 H+ + 1278 phosphate + 639 ADP + 639 GDP + 34 tRNA(Ala) + 15 tRNA(Arg) + 9 tRNA(Asn) + 14 tRNA(Asp) + 4 tRNA(Cys) + 10 tRNA(Gln) + 8 tRNA(Glu) + 35 tRNA(Gly) + 13 tRNA(Ile) + 34 tRNA(Leu) + 27 tRNA(Lys) + 11 tRNA(Met) + 20 tRNA(Phe) + 10 tRNA(Pro) + 23 tRNA(Ser) + 15 tRNA(Thr) + 3 tRNA(Trp) + 13 tRNA(Tyr) + 21 tRNA(Val) + YBL030C_peptide  (cytoplasm)

903. r_YBL033C_peptide_translation
   1386 H2O + 693 ATP + 693 GTP + 22 Ala-tRNA(Ala) + 25 Arg-tRNA(Arg) + 20 Asn-tRNA(Asn) + 26 Asp-tRNA(Asp) + 7 Cys-tRNA(Cys) + 14 Gln-tRNA(Gln) + 22 Glu-tRNA(Glu) + 31 Gly-tRNA(Gly) + 11 His-tRNA(His) + 20 Ile-tRNA(Ile) + 35 Leu-tRNA(Leu) + 16 Lys-tRNA(Lys) + 7 Met-tRNA(Met) + 6 Phe-tRNA(Phe) + 13 Pro-tRNA(Pro) + 21 Ser-tRNA(Ser) + 22 Thr-tRNA(Thr) + 3 Trp-tRNA(Trp) + 10 Tyr-tRNA(Tyr) + 15 Val-tRNA(Val) → 1386 H+ + 1386 phosphate + 693 ADP + 693 GDP + 22 tRNA(Ala) + 25 tRNA(Arg) + 20 tRNA(Asn) + 26 tRNA(Asp) + 7 tRNA(Cys) + 14 tRNA(Gln) + 22 tRNA(Glu) + 31 tRNA(Gly) + 11 tRNA(His) + 20 tRNA(Ile) + 35 tRNA(Leu) + 16 tRNA(Lys) + 7 tRNA(Met) + 6 tRNA(Phe) + 13 tRNA(Pro) + 21 tRNA(Ser) + 22 tRNA(Thr) + 3 tRNA(Trp) + 10 tRNA(Tyr) + 15 tRNA(Val) + YBL033C_peptide  (cytoplasm)

904. r_YBL039C_peptide_translation
   2322 H2O + 1161 ATP + 1161 GTP + 30 Ala-tRNA(Ala) + 21 Arg-tRNA(Arg) + 20 Asn-tRNA(Asn) + 35 Asp-tRNA(Asp) + 8 Cys-tRNA(Cys) + 15 Gln-tRNA(Gln) + 48 Glu-tRNA(Glu) + 48 Gly-tRNA(Gly) + 20 His-tRNA(His) + 40 Ile-tRNA(Ile) + 55 Leu-tRNA(Leu) + 45 Lys-tRNA(Lys) + 18 Met-tRNA(Met) + 19 Phe-tRNA(Phe) + 23 Pro-tRNA(Pro) + 30 Ser-tRNA(Ser) + 35 Thr-tRNA(Thr) + 6 Trp-tRNA(Trp) + 18 Tyr-tRNA(Tyr) + 46 Val-tRNA(Val) → 2322 H+ + 2322 phosphate + 1161 ADP + 1161 GDP + 30 tRNA(Ala) + 21 tRNA(Arg) + 20 tRNA(Asn) + 35 tRNA(Asp) + 8 tRNA(Cys) + 15 tRNA(Gln) + 48 tRNA(Glu) + 48 tRNA(Gly) + 20 tRNA(His) + 40 tRNA(Ile) + 55 tRNA(Leu) + 45 tRNA(Lys) + 18 tRNA(Met) + 19 tRNA(Phe) + 23 tRNA(Pro) + 30 tRNA(Ser) + 35 tRNA(Thr) + 6 tRNA(Trp) + 18 tRNA(Tyr) + 46 tRNA(Val) + YBL039C_peptide  (cytoplasm)

905. r_YBL042C_peptide_translation
   2562 H2O + 1281 ATP + 1281 GTP + 49 Ala-tRNA(Ala) + 21 Arg-tRNA(Arg) + 35 Asn-tRNA(Asn) + 30 Asp-tRNA(Asp) + 11 Cys-tRNA(Cys) + 11 Gln-tRNA(Gln) + 24 Glu-tRNA(Glu) + 41 Gly-tRNA(Gly) + 5 His-tRNA(His) + 58 Ile-tRNA(Ile) + 56 Leu-tRNA(Leu) + 34 Lys-tRNA(Lys) + 11 Met-tRNA(Met) + 43 Phe-tRNA(Phe) + 22 Pro-tRNA(Pro) + 52 Ser-tRNA(Ser) + 40 Thr-tRNA(Thr) + 20 Trp-tRNA(Trp) + 36 Tyr-tRNA(Tyr) + 41 Val-tRNA(Val) → 2562 H+ + 2562 phosphate + 1281 ADP + 1281 GDP + 49 tRNA(Ala) + 21 tRNA(Arg) + 35 tRNA(Asn) + 30 tRNA(Asp) + 11 tRNA(Cys) + 11 tRNA(Gln) + 24 tRNA(Glu) + 41 tRNA(Gly) + 5 tRNA(His) + 58 tRNA(Ile) + 56 tRNA(Leu) + 34 tRNA(Lys) + 11 tRNA(Met) + 43 tRNA(Phe) + 22 tRNA(Pro) + 52 tRNA(Ser) + 40 tRNA(Thr) + 20 tRNA(Trp) + 36 tRNA(Tyr) + 41 tRNA(Val) + YBL042C_peptide  (cytoplasm)

906. YBL042C_Post_translation_PSTA_sec_RAC_complex
   YBL042C_peptide → YBL042C_translocate_1  (cytoplasm)

907. YBL042C_Post_translation_PSTA_sec_Ssa1_Ydj1_Snl1_complex
   H2O + ATP + YBL042C_translocate_1 → H+ + phosphate + ADP + YBL042C_translocate_2  (cytoplasm)

908. YBL042C_Post_translation_PSTA_sec_SEC61SEC63C_complex
   YBL042C_translocate_2 → YBL042C_translocate_3  (cytoplasm)

909. r_YBL045C_peptide_translation
   1834 H2O + 917 ATP + 917 GTP + 38 Ala-tRNA(Ala) + 15 Arg-tRNA(Arg) + 36 Asn-tRNA(Asn) + 22 Asp-tRNA(Asp) + Cys-tRNA(Cys) + 19 Gln-tRNA(Gln) + 25 Glu-tRNA(Glu) + 26 Gly-tRNA(Gly) + 9 His-tRNA(His) + 21 Ile-tRNA(Ile) + 53 Leu-tRNA(Leu) + 31 Lys-tRNA(Lys) + 7 Met-tRNA(Met) + 20 Phe-tRNA(Phe) + 13 Pro-tRNA(Pro) + 47 Ser-tRNA(Ser) + 27 Thr-tRNA(Thr) + 7 Trp-tRNA(Trp) + 8 Tyr-tRNA(Tyr) + 33 Val-tRNA(Val) → 1834 H+ + 1834 phosphate + 917 ADP + 917 GDP + 38 tRNA(Ala) + 15 tRNA(Arg) + 36 tRNA(Asn) + 22 tRNA(Asp) + tRNA(Cys) + 19 tRNA(Gln) + 25 tRNA(Glu) + 26 tRNA(Gly) + 9 tRNA(His) + 21 tRNA(Ile) + 53 tRNA(Leu) + 31 tRNA(Lys) + 7 tRNA(Met) + 20 tRNA(Phe) + 13 tRNA(Pro) + 47 tRNA(Ser) + 27 tRNA(Thr) + 7 tRNA(Trp) + 8 tRNA(Tyr) + 33 tRNA(Val) + YBL045C_peptide  (cytoplasm)

910. r_YBL064C_peptide_translation
   1050 H2O + 525 ATP + 525 GTP + 17 Ala-tRNA(Ala) + 11 Arg-tRNA(Arg) + 12 Asn-tRNA(Asn) + 20 Asp-tRNA(Asp) + 3 Cys-tRNA(Cys) + 11 Gln-tRNA(Gln) + 11 Glu-tRNA(Glu) + 11 Gly-tRNA(Gly) + 3 His-tRNA(His) + 20 Ile-tRNA(Ile) + 17 Leu-tRNA(Leu) + 25 Lys-tRNA(Lys) + 3 Met-tRNA(Met) + 18 Phe-tRNA(Phe) + 15 Pro-tRNA(Pro) + 17 Ser-tRNA(Ser) + 18 Thr-tRNA(Thr) + 4 Trp-tRNA(Trp) + 5 Tyr-tRNA(Tyr) + 21 Val-tRNA(Val) → 1050 H+ + 1050 phosphate + 525 ADP + 525 GDP + 17 tRNA(Ala) + 11 tRNA(Arg) + 12 tRNA(Asn) + 20 tRNA(Asp) + 3 tRNA(Cys) + 11 tRNA(Gln) + 11 tRNA(Glu) + 11 tRNA(Gly) + 3 tRNA(His) + 20 tRNA(Ile) + 17 tRNA(Leu) + 25 tRNA(Lys) + 3 tRNA(Met) + 18 tRNA(Phe) + 15 tRNA(Pro) + 17 tRNA(Ser) + 18 tRNA(Thr) + 4 tRNA(Trp) + 5 tRNA(Tyr) + 21 tRNA(Val) + YBL064C_peptide  (cytoplasm)

911. r_YBL068W_peptide_translation
   1310 H2O + 655 ATP + 655 GTP + 31 Ala-tRNA(Ala) + 14 Arg-tRNA(Arg) + 16 Asn-tRNA(Asn) + 24 Asp-tRNA(Asp) + 5 Cys-tRNA(Cys) + 10 Gln-tRNA(Gln) + 17 Glu-tRNA(Glu) + 16 Gly-tRNA(Gly) + 10 His-tRNA(His) + 29 Ile-tRNA(Ile) + 32 Leu-tRNA(Leu) + 21 Lys-tRNA(Lys) + 8 Met-tRNA(Met) + 9 Phe-tRNA(Phe) + 12 Pro-tRNA(Pro) + 23 Ser-tRNA(Ser) + 19 Thr-tRNA(Thr) + 7 Tyr-tRNA(Tyr) + 24 Val-tRNA(Val) → 1310 H+ + 1310 phosphate + 655 ADP + 655 GDP + 31 tRNA(Ala) + 14 tRNA(Arg) + 16 tRNA(Asn) + 24 tRNA(Asp) + 5 tRNA(Cys) + 10 tRNA(Gln) + 17 tRNA(Glu) + 16 tRNA(Gly) + 10 tRNA(His) + 29 tRNA(Ile) + 32 tRNA(Leu) + 21 tRNA(Lys) + 8 tRNA(Met) + 9 tRNA(Phe) + 12 tRNA(Pro) + 23 tRNA(Ser) + 19 tRNA(Thr) + 7 tRNA(Tyr) + 24 tRNA(Val) + YBL068W_peptide  (cytoplasm)

912. YBL068W folding into c (YBL068W_folding_c)
   YBL068W_peptide → YBL068W_folding  (cytoplasm)

913. r_0916_3_complex_formation
   YKL181W_folding + YBL068W_folding → r_0916_3_complex  (cytoplasm)

914. r_0916_5_complex_formation
   YBL068W_folding + YOL061W_folding → r_0916_5_complex  (cytoplasm)

915. YBL068W Misfolding (YBL068W_misfold_c)
   YBL068W_folding → YBL068W_misfolding  (cytoplasm)

916. YBL068W Misfolding (YBL068W_degradation_misfolding_c)
   YBL068W_misfolding → YBL068W_subunit  (cytoplasm)

917. r_YBL068W_subunit_degradation
   423 H2O + 423 ATP + YBL068W_subunit → 423 H+ + 423 phosphate + 17 L-glutamate + 8 L-methionine + 31 L-alanine + 10 L-glutamine + 423 ADP + 24 L-aspartate + 16 L-glycine + 14 L-arginine + 16 L-asparagine + 23 L-serine + 5 L-cysteine + 10 L-histidine + 29 L-isoleucine + 12 L-proline + 19 L-threonine + 7 L-tyrosine + 32 L-leucine + 21 L-lysine + 9 L-phenylalanine + 24 L-valine  (cytoplasm)

918. r_YBL076C_peptide_translation
   4294 H2O + 2147 ATP + 2147 GTP + 56 Ala-tRNA(Ala) + 46 Arg-tRNA(Arg) + 46 Asn-tRNA(Asn) + 78 Asp-tRNA(Asp) + 9 Cys-tRNA(Cys) + 24 Gln-tRNA(Gln) + 79 Glu-tRNA(Glu) + 57 Gly-tRNA(Gly) + 20 His-tRNA(His) + 67 Ile-tRNA(Ile) + 99 Leu-tRNA(Leu) + 93 Lys-tRNA(Lys) + 19 Met-tRNA(Met) + 53 Phe-tRNA(Phe) + 45 Pro-tRNA(Pro) + 71 Ser-tRNA(Ser) + 58 Thr-tRNA(Thr) + 22 Trp-tRNA(Trp) + 47 Tyr-tRNA(Tyr) + 84 Val-tRNA(Val) → 4294 H+ + 4294 phosphate + 2147 ADP + 2147 GDP + 56 tRNA(Ala) + 46 tRNA(Arg) + 46 tRNA(Asn) + 78 tRNA(Asp) + 9 tRNA(Cys) + 24 tRNA(Gln) + 79 tRNA(Glu) + 57 tRNA(Gly) + 20 tRNA(His) + 67 tRNA(Ile) + 99 tRNA(Leu) + 93 tRNA(Lys) + 19 tRNA(Met) + 53 tRNA(Phe) + 45 tRNA(Pro) + 71 tRNA(Ser) + 58 tRNA(Thr) + 22 tRNA(Trp) + 47 tRNA(Tyr) + 84 tRNA(Val) + YBL076C_peptide  (cytoplasm)

919. YBL076C folding into c (YBL076C_folding_c)
   YBL076C_peptide → YBL076C_folding  (cytoplasm)

920. r_0665_complex_formation
   YBL076C_folding → r_0665_complex  (cytoplasm)

921. YBL076C Misfolding (YBL076C_misfold_c)
   YBL076C_folding → YBL076C_misfolding  (cytoplasm)

922. YBL076C Misfolding (YBL076C_degradation_misfolding_c)
   YBL076C_misfolding → YBL076C_subunit  (cytoplasm)

923. r_YBL076C_subunit_degradation
   1393 H2O + 1393 ATP + YBL076C_subunit → 1393 H+ + 1393 phosphate + 79 L-glutamate + 19 L-methionine + 56 L-alanine + 24 L-glutamine + 1393 ADP + 78 L-aspartate + 57 L-glycine + 46 L-arginine + 46 L-asparagine + 71 L-serine + 9 L-cysteine + 20 L-histidine + 67 L-isoleucine + 45 L-proline + 58 L-threonine + 22 L-tryptophan + 47 L-tyrosine + 99 L-leucine + 93 L-lysine + 53 L-phenylalanine + 84 L-valine  (cytoplasm)

924. r_YBL080C_peptide_translation
   2170 H2O + 1085 ATP + 1085 GTP + 29 Ala-tRNA(Ala) + 25 Arg-tRNA(Arg) + 30 Asn-tRNA(Asn) + 32 Asp-tRNA(Asp) + 3 Cys-tRNA(Cys) + 29 Gln-tRNA(Gln) + 33 Glu-tRNA(Glu) + 24 Gly-tRNA(Gly) + 16 His-tRNA(His) + 41 Ile-tRNA(Ile) + 65 Leu-tRNA(Leu) + 40 Lys-tRNA(Lys) + 13 Met-tRNA(Met) + 22 Phe-tRNA(Phe) + 25 Pro-tRNA(Pro) + 41 Ser-tRNA(Ser) + 28 Thr-tRNA(Thr) + 3 Trp-tRNA(Trp) + 21 Tyr-tRNA(Tyr) + 22 Val-tRNA(Val) → 2170 H+ + 2170 phosphate + 1085 ADP + 1085 GDP + 29 tRNA(Ala) + 25 tRNA(Arg) + 30 tRNA(Asn) + 32 tRNA(Asp) + 3 tRNA(Cys) + 29 tRNA(Gln) + 33 tRNA(Glu) + 24 tRNA(Gly) + 16 tRNA(His) + 41 tRNA(Ile) + 65 tRNA(Leu) + 40 tRNA(Lys) + 13 tRNA(Met) + 22 tRNA(Phe) + 25 tRNA(Pro) + 41 tRNA(Ser) + 28 tRNA(Thr) + 3 tRNA(Trp) + 21 tRNA(Tyr) + 22 tRNA(Val) + YBL080C_peptide  (cytoplasm)

925. r_YBL082C_peptide_translation
   1838 H2O + 919 ATP + 919 GTP + 32 Ala-tRNA(Ala) + 18 Arg-tRNA(Arg) + 16 Asn-tRNA(Asn) + 14 Asp-tRNA(Asp) + 10 Cys-tRNA(Cys) + 19 Gln-tRNA(Gln) + 13 Glu-tRNA(Glu) + 16 Gly-tRNA(Gly) + 13 His-tRNA(His) + 28 Ile-tRNA(Ile) + 74 Leu-tRNA(Leu) + 20 Lys-tRNA(Lys) + 22 Met-tRNA(Met) + 25 Phe-tRNA(Phe) + 22 Pro-tRNA(Pro) + 31 Ser-tRNA(Ser) + 19 Thr-tRNA(Thr) + 13 Trp-tRNA(Trp) + 22 Tyr-tRNA(Tyr) + 32 Val-tRNA(Val) → 1838 H+ + 1838 phosphate + 919 ADP + 919 GDP + 32 tRNA(Ala) + 18 tRNA(Arg) + 16 tRNA(Asn) + 14 tRNA(Asp) + 10 tRNA(Cys) + 19 tRNA(Gln) + 13 tRNA(Glu) + 16 tRNA(Gly) + 13 tRNA(His) + 28 tRNA(Ile) + 74 tRNA(Leu) + 20 tRNA(Lys) + 22 tRNA(Met) + 25 tRNA(Phe) + 22 tRNA(Pro) + 31 tRNA(Ser) + 19 tRNA(Thr) + 13 tRNA(Trp) + 22 tRNA(Tyr) + 32 tRNA(Val) + YBL082C_peptide  (cytoplasm)

926. YBL082C_Post_translation_PSTA_sec_RAC_complex
   YBL082C_peptide → YBL082C_translocate_1  (cytoplasm)

927. YBL082C_Post_translation_PSTA_sec_Ssa1_Ydj1_Snl1_complex
   H2O + ATP + YBL082C_translocate_1 → H+ + phosphate + ADP + YBL082C_translocate_2  (cytoplasm)

928. YBL082C_Post_translation_PSTA_sec_SEC61SEC63C_complex
   YBL082C_translocate_2 → YBL082C_translocate_3  (cytoplasm)

929. r_YBL091C_peptide_translation
   1690 H2O + 845 ATP + 845 GTP + 29 Ala-tRNA(Ala) + 21 Arg-tRNA(Arg) + 22 Asn-tRNA(Asn) + 33 Asp-tRNA(Asp) + 4 Cys-tRNA(Cys) + 14 Gln-tRNA(Gln) + 35 Glu-tRNA(Glu) + 31 Gly-tRNA(Gly) + 14 His-tRNA(His) + 22 Ile-tRNA(Ile) + 31 Leu-tRNA(Leu) + 37 Lys-tRNA(Lys) + 11 Met-tRNA(Met) + 12 Phe-tRNA(Phe) + 17 Pro-tRNA(Pro) + 19 Ser-tRNA(Ser) + 24 Thr-tRNA(Thr) + 2 Trp-tRNA(Trp) + 18 Tyr-tRNA(Tyr) + 26 Val-tRNA(Val) → 1690 H+ + 1690 phosphate + 845 ADP + 845 GDP + 29 tRNA(Ala) + 21 tRNA(Arg) + 22 tRNA(Asn) + 33 tRNA(Asp) + 4 tRNA(Cys) + 14 tRNA(Gln) + 35 tRNA(Glu) + 31 tRNA(Gly) + 14 tRNA(His) + 22 tRNA(Ile) + 31 tRNA(Leu) + 37 tRNA(Lys) + 11 tRNA(Met) + 12 tRNA(Phe) + 17 tRNA(Pro) + 19 tRNA(Ser) + 24 tRNA(Thr) + 2 tRNA(Trp) + 18 tRNA(Tyr) + 26 tRNA(Val) + YBL091C_peptide  (cytoplasm)

930. YBL091C_Post_translation_PSTA_sec_RAC_complex
   YBL091C_peptide → YBL091C_translocate_1  (cytoplasm)

931. YBL091C_Post_translation_PSTA_sec_Ssa1_Ydj1_Snl1_complex
   H2O + ATP + YBL091C_translocate_1 → H+ + phosphate + ADP + YBL091C_translocate_2  (cytoplasm)

932. YBL091C_Post_translation_PSTA_sec_SEC61SEC63C_complex
   YBL091C_translocate_2 → YBL091C_translocate_3  (cytoplasm)

933. r_YBL098W_peptide_translation
   1846 H2O + 923 ATP + 923 GTP + 28 Ala-tRNA(Ala) + 26 Arg-tRNA(Arg) + 17 Asn-tRNA(Asn) + 32 Asp-tRNA(Asp) + 7 Cys-tRNA(Cys) + 12 Gln-tRNA(Gln) + 26 Glu-tRNA(Glu) + 28 Gly-tRNA(Gly) + 13 His-tRNA(His) + 37 Ile-tRNA(Ile) + 48 Leu-tRNA(Leu) + 37 Lys-tRNA(Lys) + 17 Met-tRNA(Met) + 24 Phe-tRNA(Phe) + 15 Pro-tRNA(Pro) + 35 Ser-tRNA(Ser) + 23 Thr-tRNA(Thr) + 3 Trp-tRNA(Trp) + 17 Tyr-tRNA(Tyr) + 16 Val-tRNA(Val) → 1846 H+ + 1846 phosphate + 923 ADP + 923 GDP + 28 tRNA(Ala) + 26 tRNA(Arg) + 17 tRNA(Asn) + 32 tRNA(Asp) + 7 tRNA(Cys) + 12 tRNA(Gln) + 26 tRNA(Glu) + 28 tRNA(Gly) + 13 tRNA(His) + 37 tRNA(Ile) + 48 tRNA(Leu) + 37 tRNA(Lys) + 17 tRNA(Met) + 24 tRNA(Phe) + 15 tRNA(Pro) + 35 tRNA(Ser) + 23 tRNA(Thr) + 3 tRNA(Trp) + 17 tRNA(Tyr) + 16 tRNA(Val) + YBL098W_peptide  (cytoplasm)

934. r_YBL099W_peptide_translation
   2186 H2O + 1093 ATP + 1093 GTP + 61 Ala-tRNA(Ala) + 35 Arg-tRNA(Arg) + 18 Asn-tRNA(Asn) + 21 Asp-tRNA(Asp) + Cys-tRNA(Cys) + 26 Gln-tRNA(Gln) + 37 Glu-tRNA(Glu) + 47 Gly-tRNA(Gly) + 6 His-tRNA(His) + 30 Ile-tRNA(Ile) + 65 Leu-tRNA(Leu) + 29 Lys-tRNA(Lys) + 4 Met-tRNA(Met) + 15 Phe-tRNA(Phe) + 21 Pro-tRNA(Pro) + 43 Ser-tRNA(Ser) + 27 Thr-tRNA(Thr) + 2 Trp-tRNA(Trp) + 14 Tyr-tRNA(Tyr) + 44 Val-tRNA(Val) → 2186 H+ + 2186 phosphate + 1093 ADP + 1093 GDP + 61 tRNA(Ala) + 35 tRNA(Arg) + 18 tRNA(Asn) + 21 tRNA(Asp) + tRNA(Cys) + 26 tRNA(Gln) + 37 tRNA(Glu) + 47 tRNA(Gly) + 6 tRNA(His) + 30 tRNA(Ile) + 65 tRNA(Leu) + 29 tRNA(Lys) + 4 tRNA(Met) + 15 tRNA(Phe) + 21 tRNA(Pro) + 43 tRNA(Ser) + 27 tRNA(Thr) + 2 tRNA(Trp) + 14 tRNA(Tyr) + 44 tRNA(Val) + YBL099W_peptide  (cytoplasm)

935. r_YBR001C_peptide_translation
   3126 H2O + 1563 ATP + 1563 GTP + 47 Ala-tRNA(Ala) + 46 Arg-tRNA(Arg) + 42 Asn-tRNA(Asn) + 47 Asp-tRNA(Asp) + 7 Cys-tRNA(Cys) + 21 Gln-tRNA(Gln) + 58 Glu-tRNA(Glu) + 50 Gly-tRNA(Gly) + 18 His-tRNA(His) + 39 Ile-tRNA(Ile) + 74 Leu-tRNA(Leu) + 49 Lys-tRNA(Lys) + 18 Met-tRNA(Met) + 34 Phe-tRNA(Phe) + 39 Pro-tRNA(Pro) + 51 Ser-tRNA(Ser) + 43 Thr-tRNA(Thr) + 12 Trp-tRNA(Trp) + 48 Tyr-tRNA(Tyr) + 38 Val-tRNA(Val) → 3126 H+ + 3126 phosphate + 1563 ADP + 1563 GDP + 47 tRNA(Ala) + 46 tRNA(Arg) + 42 tRNA(Asn) + 47 tRNA(Asp) + 7 tRNA(Cys) + 21 tRNA(Gln) + 58 tRNA(Glu) + 50 tRNA(Gly) + 18 tRNA(His) + 39 tRNA(Ile) + 74 tRNA(Leu) + 49 tRNA(Lys) + 18 tRNA(Met) + 34 tRNA(Phe) + 39 tRNA(Pro) + 51 tRNA(Ser) + 43 tRNA(Thr) + 12 tRNA(Trp) + 48 tRNA(Tyr) + 38 tRNA(Val) + YBR001C_peptide  (cytoplasm)

936. YBR001C folding into c (YBR001C_folding_c)
   YBR001C_peptide → YBR001C_folding  (cytoplasm)

937. r_0193_2_complex_formation
   YBR001C_folding → r_0193_2_complex  (cytoplasm)

938. YBR001C Misfolding (YBR001C_misfold_c)
   YBR001C_folding → YBR001C_misfolding  (cytoplasm)

939. YBR001C Misfolding (YBR001C_degradation_misfolding_c)
   YBR001C_misfolding → YBR001C_subunit  (cytoplasm)

940. r_YBR001C_subunit_degradation
   1014 H2O + 1014 ATP + YBR001C_subunit → 1014 H+ + 1014 phosphate + 58 L-glutamate + 18 L-methionine + 47 L-alanine + 21 L-glutamine + 1014 ADP + 47 L-aspartate + 50 L-glycine + 46 L-arginine + 42 L-asparagine + 51 L-serine + 7 L-cysteine + 18 L-histidine + 39 L-isoleucine + 39 L-proline + 43 L-threonine + 12 L-tryptophan + 48 L-tyrosine + 74 L-leucine + 49 L-lysine + 34 L-phenylalanine + 38 L-valine  (cytoplasm)

941. r_YBR002C_peptide_translation
   1150 H2O + 575 ATP + 575 GTP + 16 Ala-tRNA(Ala) + 22 Arg-tRNA(Arg) + 10 Asn-tRNA(Asn) + 15 Asp-tRNA(Asp) + 5 Cys-tRNA(Cys) + 3 Gln-tRNA(Gln) + 27 Glu-tRNA(Glu) + 18 Gly-tRNA(Gly) + 7 His-tRNA(His) + 20 Ile-tRNA(Ile) + 30 Leu-tRNA(Leu) + 21 Lys-tRNA(Lys) + 8 Met-tRNA(Met) + 14 Phe-tRNA(Phe) + 8 Pro-tRNA(Pro) + 21 Ser-tRNA(Ser) + 16 Thr-tRNA(Thr) + 4 Trp-tRNA(Trp) + 6 Tyr-tRNA(Tyr) + 16 Val-tRNA(Val) → 1150 H+ + 1150 phosphate + 575 ADP + 575 GDP + 16 tRNA(Ala) + 22 tRNA(Arg) + 10 tRNA(Asn) + 15 tRNA(Asp) + 5 tRNA(Cys) + 3 tRNA(Gln) + 27 tRNA(Glu) + 18 tRNA(Gly) + 7 tRNA(His) + 20 tRNA(Ile) + 30 tRNA(Leu) + 21 tRNA(Lys) + 8 tRNA(Met) + 14 tRNA(Phe) + 8 tRNA(Pro) + 21 tRNA(Ser) + 16 tRNA(Thr) + 4 tRNA(Trp) + 6 tRNA(Tyr) + 16 tRNA(Val) + YBR002C_peptide  (cytoplasm)

942. YBR002C_Post_translation_PSTA_sec_RAC_complex
   YBR002C_peptide → YBR002C_translocate_1  (cytoplasm)

943. YBR002C_Post_translation_PSTA_sec_Ssa1_Ydj1_Snl1_complex
   H2O + ATP + YBR002C_translocate_1 → H+ + phosphate + ADP + YBR002C_translocate_2  (cytoplasm)

944. YBR002C_Post_translation_PSTA_sec_SEC61SEC63C_complex
   YBR002C_translocate_2 → YBR002C_translocate_3  (cytoplasm)

945. r_YBR003W_peptide_translation
   1898 H2O + 949 ATP + 949 GTP + 35 Ala-tRNA(Ala) + 28 Arg-tRNA(Arg) + 21 Asn-tRNA(Asn) + 27 Asp-tRNA(Asp) + 5 Cys-tRNA(Cys) + 13 Gln-tRNA(Gln) + 28 Glu-tRNA(Glu) + 24 Gly-tRNA(Gly) + 15 His-tRNA(His) + 34 Ile-tRNA(Ile) + 57 Leu-tRNA(Leu) + 34 Lys-tRNA(Lys) + 9 Met-tRNA(Met) + 17 Phe-tRNA(Phe) + 27 Pro-tRNA(Pro) + 43 Ser-tRNA(Ser) + 22 Thr-tRNA(Thr) + 2 Trp-tRNA(Trp) + 8 Tyr-tRNA(Tyr) + 25 Val-tRNA(Val) → 1898 H+ + 1898 phosphate + 949 ADP + 949 GDP + 35 tRNA(Ala) + 28 tRNA(Arg) + 21 tRNA(Asn) + 27 tRNA(Asp) + 5 tRNA(Cys) + 13 tRNA(Gln) + 28 tRNA(Glu) + 24 tRNA(Gly) + 15 tRNA(His) + 34 tRNA(Ile) + 57 tRNA(Leu) + 34 tRNA(Lys) + 9 tRNA(Met) + 17 tRNA(Phe) + 27 tRNA(Pro) + 43 tRNA(Ser) + 22 tRNA(Thr) + 2 tRNA(Trp) + 8 tRNA(Tyr) + 25 tRNA(Val) + YBR003W_peptide  (cytoplasm)

946. r_YBR004C_peptide_translation
   1738 H2O + 869 ATP + 869 GTP + 22 Ala-tRNA(Ala) + 14 Arg-tRNA(Arg) + 20 Asn-tRNA(Asn) + 9 Asp-tRNA(Asp) + 8 Cys-tRNA(Cys) + 15 Gln-tRNA(Gln) + 10 Glu-tRNA(Glu) + 13 Gly-tRNA(Gly) + 5 His-tRNA(His) + 40 Ile-tRNA(Ile) + 56 Leu-tRNA(Leu) + 25 Lys-tRNA(Lys) + 5 Met-tRNA(Met) + 45 Phe-tRNA(Phe) + 19 Pro-tRNA(Pro) + 44 Ser-tRNA(Ser) + 20 Thr-tRNA(Thr) + 14 Trp-tRNA(Trp) + 27 Tyr-tRNA(Tyr) + 23 Val-tRNA(Val) → 1738 H+ + 1738 phosphate + 869 ADP + 869 GDP + 22 tRNA(Ala) + 14 tRNA(Arg) + 20 tRNA(Asn) + 9 tRNA(Asp) + 8 tRNA(Cys) + 15 tRNA(Gln) + 10 tRNA(Glu) + 13 tRNA(Gly) + 5 tRNA(His) + 40 tRNA(Ile) + 56 tRNA(Leu) + 25 tRNA(Lys) + 5 tRNA(Met) + 45 tRNA(Phe) + 19 tRNA(Pro) + 44 tRNA(Ser) + 20 tRNA(Thr) + 14 tRNA(Trp) + 27 tRNA(Tyr) + 23 tRNA(Val) + YBR004C_peptide  (cytoplasm)

947. YBR004C signal peptide recognition (YBR004C_co_translation_TC_sec_SRPC_complex)
   YBR004C_peptide → YBR004C_translocate_1  (cytoplasm)

948. YBR004C signal peptide recognition (YBR004C_co_translation_TC_sec_SRC_complex)
   YBR004C_translocate_1 → YBR004C_translocate_2  (cytoplasm)

949. Biding of YBR004C-SRPC-SRC to the translocator SEC61C SRCPC and SRC dissociation (YBR004C_co_translation_TC_sec_SEC61C_complex)
   2 H2O + 2 GTP + YBR004C_translocate_2 → H+ + 2 phosphate + 2 GDP + YBR004C_translocate_3  (cytoplasm)

950. Biding of YBR004C-SRPC-SRC to the translocator SEC61C alternative SRCPC and SRC dissociation (YBR004C_co_translation_TC_sec_SSH1C_complex)
   2 H2O + 2 GTP + YBR004C_translocate_2 → H+ + 2 phosphate + 2 GDP + YBR004C_translocate_3  (cytoplasm)

951. r_YBR006W_peptide_translation
   1994 H2O + 997 ATP + 997 GTP + 42 Ala-tRNA(Ala) + 15 Arg-tRNA(Arg) + 23 Asn-tRNA(Asn) + 19 Asp-tRNA(Asp) + 11 Cys-tRNA(Cys) + 9 Gln-tRNA(Gln) + 36 Glu-tRNA(Glu) + 39 Gly-tRNA(Gly) + 7 His-tRNA(His) + 30 Ile-tRNA(Ile) + 41 Leu-tRNA(Leu) + 37 Lys-tRNA(Lys) + 10 Met-tRNA(Met) + 24 Phe-tRNA(Phe) + 26 Pro-tRNA(Pro) + 33 Ser-tRNA(Ser) + 35 Thr-tRNA(Thr) + 4 Trp-tRNA(Trp) + 17 Tyr-tRNA(Tyr) + 40 Val-tRNA(Val) → 1994 H+ + 1994 phosphate + 997 ADP + 997 GDP + 42 tRNA(Ala) + 15 tRNA(Arg) + 23 tRNA(Asn) + 19 tRNA(Asp) + 11 tRNA(Cys) + 9 tRNA(Gln) + 36 tRNA(Glu) + 39 tRNA(Gly) + 7 tRNA(His) + 30 tRNA(Ile) + 41 tRNA(Leu) + 37 tRNA(Lys) + 10 tRNA(Met) + 24 tRNA(Phe) + 26 tRNA(Pro) + 33 tRNA(Ser) + 35 tRNA(Thr) + 4 tRNA(Trp) + 17 tRNA(Tyr) + 40 tRNA(Val) + YBR006W_peptide  (cytoplasm)

952. YBR006W folding into c (YBR006W_folding_c)
   YBR006W_peptide → YBR006W_folding  (cytoplasm)

953. r_1023_complex_formation
   YBR006W_folding → r_1023_complex  (cytoplasm)

954. YBR006W Misfolding (YBR006W_misfold_c)
   YBR006W_folding → YBR006W_misfolding  (cytoplasm)

955. YBR006W Misfolding (YBR006W_degradation_misfolding_c)
   YBR006W_misfolding → YBR006W_subunit  (cytoplasm)

956. r_YBR006W_subunit_degradation
   646 H2O + 646 ATP + YBR006W_subunit → 646 H+ + 646 phosphate + 36 L-glutamate + 10 L-methionine + 42 L-alanine + 9 L-glutamine + 646 ADP + 19 L-aspartate + 39 L-glycine + 15 L-arginine + 23 L-asparagine + 33 L-serine + 11 L-cysteine + 7 L-histidine + 30 L-isoleucine + 26 L-proline + 35 L-threonine + 4 L-tryptophan + 17 L-tyrosine + 41 L-leucine + 37 L-lysine + 24 L-phenylalanine + 40 L-valine  (cytoplasm)

957. r_YBR011C_peptide_translation
   1154 H2O + 577 ATP + 577 GTP + 22 Ala-tRNA(Ala) + 6 Arg-tRNA(Arg) + 16 Asn-tRNA(Asn) + 24 Asp-tRNA(Asp) + Cys-tRNA(Cys) + 7 Gln-tRNA(Gln) + 19 Glu-tRNA(Glu) + 16 Gly-tRNA(Gly) + 6 His-tRNA(His) + 27 Ile-tRNA(Ile) + 17 Leu-tRNA(Leu) + 29 Lys-tRNA(Lys) + 4 Met-tRNA(Met) + 11 Phe-tRNA(Phe) + 20 Pro-tRNA(Pro) + 13 Ser-tRNA(Ser) + 19 Thr-tRNA(Thr) + 6 Trp-tRNA(Trp) + 11 Tyr-tRNA(Tyr) + 14 Val-tRNA(Val) → 1154 H+ + 1154 phosphate + 577 ADP + 577 GDP + 22 tRNA(Ala) + 6 tRNA(Arg) + 16 tRNA(Asn) + 24 tRNA(Asp) + tRNA(Cys) + 7 tRNA(Gln) + 19 tRNA(Glu) + 16 tRNA(Gly) + 6 tRNA(His) + 27 tRNA(Ile) + 17 tRNA(Leu) + 29 tRNA(Lys) + 4 tRNA(Met) + 11 tRNA(Phe) + 20 tRNA(Pro) + 13 tRNA(Ser) + 19 tRNA(Thr) + 6 tRNA(Trp) + 11 tRNA(Tyr) + 14 tRNA(Val) + YBR011C_peptide  (cytoplasm)

958. YBR011C folding into c (YBR011C_folding_c)
   YBR011C_peptide → YBR011C_folding  (cytoplasm)

959. r_0568_complex_formation
   2 YBR011C_folding → r_0568_complex  (cytoplasm)

960. YBR011C Misfolding (YBR011C_misfold_c)
   YBR011C_folding → YBR011C_misfolding  (cytoplasm)

961. YBR011C Misfolding (YBR011C_degradation_misfolding_c)
   YBR011C_misfolding → YBR011C_subunit  (cytoplasm)

962. r_YBR011C_subunit_degradation
   373 H2O + 373 ATP + YBR011C_subunit → 373 H+ + 373 phosphate + 19 L-glutamate + 4 L-methionine + 22 L-alanine + 7 L-glutamine + 373 ADP + 24 L-aspartate + 16 L-glycine + 6 L-arginine + 16 L-asparagine + 13 L-serine + L-cysteine + 6 L-histidine + 27 L-isoleucine + 20 L-proline + 19 L-threonine + 6 L-tryptophan + 11 L-tyrosine + 17 L-leucine + 29 L-lysine + 11 L-phenylalanine + 14 L-valine  (cytoplasm)

963. r_YBR018C_peptide_translation
   1470 H2O + 735 ATP + 735 GTP + 21 Ala-tRNA(Ala) + 19 Arg-tRNA(Arg) + 23 Asn-tRNA(Asn) + 18 Asp-tRNA(Asp) + 6 Cys-tRNA(Cys) + 19 Gln-tRNA(Gln) + 24 Glu-tRNA(Glu) + 12 Gly-tRNA(Gly) + 13 His-tRNA(His) + 16 Ile-tRNA(Ile) + 38 Leu-tRNA(Leu) + 23 Lys-tRNA(Lys) + 7 Met-tRNA(Met) + 18 Phe-tRNA(Phe) + 23 Pro-tRNA(Pro) + 30 Ser-tRNA(Ser) + 15 Thr-tRNA(Thr) + 7 Trp-tRNA(Trp) + 15 Tyr-tRNA(Tyr) + 20 Val-tRNA(Val) → 1470 H+ + 1470 phosphate + 735 ADP + 735 GDP + 21 tRNA(Ala) + 19 tRNA(Arg) + 23 tRNA(Asn) + 18 tRNA(Asp) + 6 tRNA(Cys) + 19 tRNA(Gln) + 24 tRNA(Glu) + 12 tRNA(Gly) + 13 tRNA(His) + 16 tRNA(Ile) + 38 tRNA(Leu) + 23 tRNA(Lys) + 7 tRNA(Met) + 18 tRNA(Phe) + 23 tRNA(Pro) + 30 tRNA(Ser) + 15 tRNA(Thr) + 7 tRNA(Trp) + 15 tRNA(Tyr) + 20 tRNA(Val) + YBR018C_peptide  (cytoplasm)

964. YBR018C folding into c (YBR018C_folding_c)
   YBR018C_peptide → YBR018C_folding  (cytoplasm)

965. r_0459_complex_formation
   YBR018C_folding → r_0459_complex  (cytoplasm)

966. r_1071_fwd_complex_formation
   YBR018C_folding → r_1071_fwd_complex  (cytoplasm)

967. r_1071_rvs_complex_formation
   YBR018C_folding → r_1071_rvs_complex  (cytoplasm)

968. YBR018C Misfolding (YBR018C_misfold_c)
   YBR018C_folding → YBR018C_misfolding  (cytoplasm)

969. YBR018C Misfolding (YBR018C_degradation_misfolding_c)
   YBR018C_misfolding → YBR018C_subunit  (cytoplasm)

970. r_YBR018C_subunit_degradation
   475 H2O + 475 ATP + YBR018C_subunit → 475 H+ + 475 phosphate + 24 L-glutamate + 7 L-methionine + 21 L-alanine + 19 L-glutamine + 475 ADP + 18 L-aspartate + 12 L-glycine + 19 L-arginine + 23 L-asparagine + 30 L-serine + 6 L-cysteine + 13 L-histidine + 16 L-isoleucine + 23 L-proline + 15 L-threonine + 7 L-tryptophan + 15 L-tyrosine + 38 L-leucine + 23 L-lysine + 18 L-phenylalanine + 20 L-valine  (cytoplasm)

971. r_YBR019C_peptide_translation
   2802 H2O + 1401 ATP + 1401 GTP + 44 Ala-tRNA(Ala) + 28 Arg-tRNA(Arg) + 48 Asn-tRNA(Asn) + 40 Asp-tRNA(Asp) + 10 Cys-tRNA(Cys) + 21 Gln-tRNA(Gln) + 44 Glu-tRNA(Glu) + 54 Gly-tRNA(Gly) + 14 His-tRNA(His) + 44 Ile-tRNA(Ile) + 57 Leu-tRNA(Leu) + 43 Lys-tRNA(Lys) + 10 Met-tRNA(Met) + 30 Phe-tRNA(Phe) + 31 Pro-tRNA(Pro) + 42 Ser-tRNA(Ser) + 45 Thr-tRNA(Thr) + 6 Trp-tRNA(Trp) + 39 Tyr-tRNA(Tyr) + 50 Val-tRNA(Val) → 2802 H+ + 2802 phosphate + 1401 ADP + 1401 GDP + 44 tRNA(Ala) + 28 tRNA(Arg) + 48 tRNA(Asn) + 40 tRNA(Asp) + 10 tRNA(Cys) + 21 tRNA(Gln) + 44 tRNA(Glu) + 54 tRNA(Gly) + 14 tRNA(His) + 44 tRNA(Ile) + 57 tRNA(Leu) + 43 tRNA(Lys) + 10 tRNA(Met) + 30 tRNA(Phe) + 31 tRNA(Pro) + 42 tRNA(Ser) + 45 tRNA(Thr) + 6 tRNA(Trp) + 39 tRNA(Tyr) + 50 tRNA(Val) + YBR019C_peptide  (cytoplasm)

972. YBR019C folding into c (YBR019C_folding_c)
   YBR019C_peptide → YBR019C_folding  (cytoplasm)

973. r_1070_fwd_complex_formation
   2 YBR019C_folding → r_1070_fwd_complex  (cytoplasm)

974. r_1070_rvs_complex_formation
   2 YBR019C_folding → r_1070_rvs_complex  (cytoplasm)

975. YBR019C Misfolding (YBR019C_misfold_c)
   YBR019C_folding → YBR019C_misfolding  (cytoplasm)

976. YBR019C Misfolding (YBR019C_degradation_misfolding_c)
   YBR019C_misfolding → YBR019C_subunit  (cytoplasm)

977. r_YBR019C_subunit_degradation
   908 H2O + 908 ATP + YBR019C_subunit → 908 H+ + 908 phosphate + 44 L-glutamate + 10 L-methionine + 44 L-alanine + 21 L-glutamine + 908 ADP + 40 L-aspartate + 54 L-glycine + 28 L-arginine + 48 L-asparagine + 42 L-serine + 10 L-cysteine + 14 L-histidine + 44 L-isoleucine + 31 L-proline + 45 L-threonine + 6 L-tryptophan + 39 L-tyrosine + 57 L-leucine + 43 L-lysine + 30 L-phenylalanine + 50 L-valine  (cytoplasm)

978. r_YBR020W_peptide_translation
   2118 H2O + 1059 ATP + 1059 GTP + 47 Ala-tRNA(Ala) + 16 Arg-tRNA(Arg) + 29 Asn-tRNA(Asn) + 24 Asp-tRNA(Asp) + 14 Cys-tRNA(Cys) + 12 Gln-tRNA(Gln) + 34 Glu-tRNA(Glu) + 32 Gly-tRNA(Gly) + 11 His-tRNA(His) + 24 Ile-tRNA(Ile) + 48 Leu-tRNA(Leu) + 38 Lys-tRNA(Lys) + 11 Met-tRNA(Met) + 26 Phe-tRNA(Phe) + 26 Pro-tRNA(Pro) + 45 Ser-tRNA(Ser) + 24 Thr-tRNA(Thr) + 3 Trp-tRNA(Trp) + 20 Tyr-tRNA(Tyr) + 45 Val-tRNA(Val) → 2118 H+ + 2118 phosphate + 1059 ADP + 1059 GDP + 47 tRNA(Ala) + 16 tRNA(Arg) + 29 tRNA(Asn) + 24 tRNA(Asp) + 14 tRNA(Cys) + 12 tRNA(Gln) + 34 tRNA(Glu) + 32 tRNA(Gly) + 11 tRNA(His) + 24 tRNA(Ile) + 48 tRNA(Leu) + 38 tRNA(Lys) + 11 tRNA(Met) + 26 tRNA(Phe) + 26 tRNA(Pro) + 45 tRNA(Ser) + 24 tRNA(Thr) + 3 tRNA(Trp) + 20 tRNA(Tyr) + 45 tRNA(Val) + YBR020W_peptide  (cytoplasm)

979. YBR020W folding into c (YBR020W_folding_c)
   YBR020W_peptide → YBR020W_folding  (cytoplasm)

980. r_0458_complex_formation
   YBR020W_folding → r_0458_complex  (cytoplasm)

981. YBR020W Misfolding (YBR020W_misfold_c)
   YBR020W_folding → YBR020W_misfolding  (cytoplasm)

982. YBR020W Misfolding (YBR020W_degradation_misfolding_c)
   YBR020W_misfolding → YBR020W_subunit  (cytoplasm)

983. r_YBR020W_subunit_degradation
   686 H2O + 686 ATP + YBR020W_subunit → 686 H+ + 686 phosphate + 34 L-glutamate + 11 L-methionine + 47 L-alanine + 12 L-glutamine + 686 ADP + 24 L-aspartate + 32 L-glycine + 16 L-arginine + 29 L-asparagine + 45 L-serine + 14 L-cysteine + 11 L-histidine + 24 L-isoleucine + 26 L-proline + 24 L-threonine + 3 L-tryptophan + 20 L-tyrosine + 48 L-leucine + 38 L-lysine + 26 L-phenylalanine + 45 L-valine  (cytoplasm)

984. r_YBR021W_peptide_translation
   2538 H2O + 1269 ATP + 1269 GTP + 51 Ala-tRNA(Ala) + 21 Arg-tRNA(Arg) + 29 Asn-tRNA(Asn) + 22 Asp-tRNA(Asp) + 16 Cys-tRNA(Cys) + 15 Gln-tRNA(Gln) + 24 Glu-tRNA(Glu) + 37 Gly-tRNA(Gly) + 11 His-tRNA(His) + 46 Ile-tRNA(Ile) + 54 Leu-tRNA(Leu) + 29 Lys-tRNA(Lys) + 16 Met-tRNA(Met) + 49 Phe-tRNA(Phe) + 26 Pro-tRNA(Pro) + 64 Ser-tRNA(Ser) + 25 Thr-tRNA(Thr) + 22 Trp-tRNA(Trp) + 33 Tyr-tRNA(Tyr) + 44 Val-tRNA(Val) → 2538 H+ + 2538 phosphate + 1269 ADP + 1269 GDP + 51 tRNA(Ala) + 21 tRNA(Arg) + 29 tRNA(Asn) + 22 tRNA(Asp) + 16 tRNA(Cys) + 15 tRNA(Gln) + 24 tRNA(Glu) + 37 tRNA(Gly) + 11 tRNA(His) + 46 tRNA(Ile) + 54 tRNA(Leu) + 29 tRNA(Lys) + 16 tRNA(Met) + 49 tRNA(Phe) + 26 tRNA(Pro) + 64 tRNA(Ser) + 25 tRNA(Thr) + 22 tRNA(Trp) + 33 tRNA(Tyr) + 44 tRNA(Val) + YBR021W_peptide  (cytoplasm)

985. YBR021W_Post_translation_PSTA_sec_RAC_complex
   YBR021W_peptide → YBR021W_translocate_1  (cytoplasm)

986. YBR021W_Post_translation_PSTA_sec_Ssa1_Ydj1_Snl1_complex
   H2O + ATP + YBR021W_translocate_1 → H+ + phosphate + ADP + YBR021W_translocate_2  (cytoplasm)

987. YBR021W_Post_translation_PSTA_sec_SEC61SEC63C_complex
   YBR021W_translocate_2 → YBR021W_translocate_3  (cytoplasm)

988. r_YBR022W_peptide_translation
   714 H2O + 357 ATP + 357 GTP + 6 Ala-tRNA(Ala) + 5 Arg-tRNA(Arg) + 9 Asn-tRNA(Asn) + 7 Asp-tRNA(Asp) + 6 Cys-tRNA(Cys) + 4 Gln-tRNA(Gln) + 13 Glu-tRNA(Glu) + 16 Gly-tRNA(Gly) + 3 His-tRNA(His) + 13 Ile-tRNA(Ile) + 19 Leu-tRNA(Leu) + 16 Lys-tRNA(Lys) + 4 Met-tRNA(Met) + 6 Phe-tRNA(Phe) + 6 Pro-tRNA(Pro) + 17 Ser-tRNA(Ser) + 8 Thr-tRNA(Thr) + 2 Trp-tRNA(Trp) + 12 Tyr-tRNA(Tyr) + 6 Val-tRNA(Val) → 714 H+ + 714 phosphate + 357 ADP + 357 GDP + 6 tRNA(Ala) + 5 tRNA(Arg) + 9 tRNA(Asn) + 7 tRNA(Asp) + 6 tRNA(Cys) + 4 tRNA(Gln) + 13 tRNA(Glu) + 16 tRNA(Gly) + 3 tRNA(His) + 13 tRNA(Ile) + 19 tRNA(Leu) + 16 tRNA(Lys) + 4 tRNA(Met) + 6 tRNA(Phe) + 6 tRNA(Pro) + 17 tRNA(Ser) + 8 tRNA(Thr) + 2 tRNA(Trp) + 12 tRNA(Tyr) + 6 tRNA(Val) + YBR022W_peptide  (cytoplasm)

989. YBR022W folding into c (YBR022W_folding_c)
   YBR022W_peptide → YBR022W_folding  (cytoplasm)

990. r_4157_1_fwd_complex_formation
   YBR022W_folding → r_4157_1_fwd_complex  (cytoplasm)

991. r_4157_1_rvs_complex_formation
   YBR022W_folding → r_4157_1_rvs_complex  (cytoplasm)

992. YBR022W Misfolding (YBR022W_misfold_c)
   YBR022W_folding → YBR022W_misfolding  (cytoplasm)

993. YBR022W Misfolding (YBR022W_degradation_misfolding_c)
   YBR022W_misfolding → YBR022W_subunit  (cytoplasm)